aromatic biogenic amine degradation (bacteria) in an organism or community that the file does not name
Subsystem of Faecimonas_gallistercoris_corn_gapFilled_adapted (ParkinsonLab/Chicken_microbiome), a genome-scale metabolic model of an organism or community that the file does not name. It holds 42 reactions and 2 genes.

1. 2,5-dioxopentanoate:NADP+ 5-oxidoreductase (rxn00196_c0), EC 1.2.1.26
   H2O + NADP + 2,5-Dioxopentanoate <-> 2 H+ + NADPH + 2-Oxoglutarate  (cytosol)
   Genes: k141_318_11083_9659

2. Acetaldehyde:NAD+ oxidoreductase (rxn00506_c0), EC 1.2.1.5
   H2O + NAD + Acetaldehyde -> 2 H+ + NADH + Acetate  (cytosol)
   Genes: k141_318_11083_9659

3. 3-aminopropanal:NAD+ oxidoreductase (rxn00653_c0), EC 1.2.1.5
   2 H+ + NADH + beta-Alanine <-> H2O + NAD + 3-Aminopropanal  (cytosol)
   Genes: k141_318_11083_9659

4. D-Glyceraldehyde:NAD+ oxidoreductase (rxn01286_c0), EC 1.2.1.3, 1.1.1.70
   H2O + NAD + D-Glyceraldehyde -> 2 H+ + NADH + Glycerate  (cytosol)
   Genes: k141_318_11083_9659

5. 4-Aminobutyraldehyde:NAD+ oxidoreductase (rxn01459_c0), EC 1.2.1.3, 1.1.1.70
   H2O + NADP + 4-Aminobutanal -> 2 H+ + NADPH + GABA  (cytosol)
   Genes: k141_318_11083_9659

6. Tryptamine:oxygen oxidoreductase(deaminating)(flavin-containing) (rxn01564_c0), EC 1.4.3.21, 1.4.3.4, 1.4.3.9
   H2O + O2 + Tryptamine -> NH3 + H2O2 + Indoleacetaldehyde  (cytosol)
   Genes: k141_233_6756_7847

7. Indole-3-acetaldehyde:NAD+ oxidoreductase (rxn01937_c0), EC 1.2.1.3, 1.1.1.70
   H2O + NAD + Indoleacetaldehyde <-> 2 H+ + NADH + Indoleacetate  (cytosol)
   Genes: k141_318_11083_9659

8. Tyramine:oxygen oxidoreductase(deaminating)(flavin-containing) (rxn01715_c0), EC 1.4.3.21, 1.4.3.4, 1.4.3.9
   H2O + O2 + Tyramine -> NH3 + H2O2 + 4-Hydroxyphenylacetaldehyde  (cytosol)
   Genes: k141_233_6756_7847

9. 4-Hydroxyphenylacetaldehyde:NAD+ oxidoreductase (rxn01943_c0), EC 1.2.1.53
   H2O + NAD + 4-Hydroxyphenylacetaldehyde <-> 2 H+ + NADH + 4-Hydroxyphenylacetate  (cytosol)
   Genes: k141_318_11083_9659

10. Aminoacetone:oxygen oxidoreductase(deaminating)(flavin-containing) (rxn01833_c0), EC 1.4.3.21, 1.4.3.4, 1.4.3.9
   H2O + O2 + Aminoacetone -> NH3 + 2-Oxopropanal + H2O2  (cytosol)
   Genes: k141_233_6756_7847

11. 4-[(1R)-2-Amino-1-hydroxyethyl]-1,2-benzenediol:oxygen oxidoreductase(deaminating)(flavin-containing) (rxn01836_c0), EC 1.4.3.21, 1.4.3.4, 1.4.3.9
   H2O + O2 + Arterenol -> NH3 + H2O2 + 3,4-Dihydroxymandelaldehyde  (cytosol)
   Genes: k141_233_6756_7847

12. 3,4-Dihydroxymandelaldehyde:NAD+ oxidoreductase (rxn03335_c0), EC 1.2.1.5
   H2O + NAD + 3,4-Dihydroxymandelaldehyde <-> 2 H+ + NADH + Dihydroxymandelic acid  (cytosol)
   Genes: k141_318_11083_9659

13. 4-aminobutanal:NAD+ 1-oxidoreductase (rxn01851_c0), EC 1.2.1.19, 1.5.1.35
   H2O + NAD + 4-Aminobutanal -> 2 H+ + NADH + GABA  (cytosol)
   Genes: k141_318_11083_9659

14. Phenethylamine:oxygen oxidoreductase (deaminating) (rxn01903_c0), EC 1.4.3.21, 1.4.3.4, 1.4.3.9
   H2O + O2 + Phenethylamine -> NH3 + H2O2 + alpha-Tolualdehyde  (cytosol)
   Genes: k141_233_6756_7847

15. 5-Hydroxytryptamine:oxygen oxidoreductase(deaminating)(flavin-containing) (rxn02081_c0), EC 1.4.3.21, 1.4.3.4, 1.4.3.9
   H2O + O2 + Serotonin -> NH3 + H2O2 + 5-Hydroxyindoleacetaldehyde  (cytosol)
   Genes: k141_233_6756_7847

16. 5-Hydroxyindoleacetaldehyde:NAD+ oxidoreductase (rxn03354_c0), EC 1.2.1.3, 1.1.1.70
   H2O + NAD + 5-Hydroxyindoleacetaldehyde <-> 2 H+ + NADH + 5-Hydroxyindoleacetate  (cytosol)
   Genes: k141_318_11083_9659

17. 4-[(1R)-1-Hydroxy-2-(methylamino)ethyl]-1,2-benzenediol:oxygen oxidoreductase(deaminating)(flavin-containing) (rxn02087_c0), EC 1.4.3.21, 1.4.3.4, 1.4.3.9
   H2O + O2 + L-Adrenaline -> H2O2 + 3,4-Dihydroxymandelaldehyde + Methanamine  (cytosol)
   Genes: k141_233_6756_7847

18. 2-Propyn-1-al:NAD+ oxidoreductase (rxn02106_c0), EC 1.2.1.3, 1.1.1.70
   H2O + NAD + 2-Propyn-1-al <-> 2 H+ + NADH + Propynoate  (cytosol)
   Genes: k141_318_11083_9659

19. D-Glucuronolactone:NAD+ oxidoreductase (rxn02122_c0), EC 1.2.1.3, 1.1.1.70
   2 H2O + NAD + Glucurone -> 3 H+ + NADH + D-Glucarate  (cytosol)
   Genes: k141_318_11083_9659

20. 4-Trimethylammoniobutanal:NAD+ 1-oxidoreductase (rxn02350_c0), EC 1.2.1.3, 1.1.1.70
   H2O + NAD + 4-Trimethylammoniobutanal <-> 2 H+ + NADH + gamma-butyrobetaine  (cytosol)
   Genes: k141_318_11083_9659

21. (S)-Methylmalonate semialdehyde:NAD+ oxidoreductase (rxn02729_c0), EC 1.2.1.3, 1.1.1.70
   H2O + NAD + 3-Oxo-2-methylpropanoate <-> 2 H+ + NADH + Methylmalonate  (cytosol)
   Genes: k141_318_11083_9659

22. N-Acetylputrescine:oxygen oxidoreductase(deaminating)(flavin-containing) (rxn02826_c0), EC 1.4.3.21, 1.4.3.4, 1.4.3.9
   H2O + O2 + N-Acetylputrescine -> NH3 + H2O2 + N4-Acetylaminobutanal  (cytosol)
   Genes: k141_233_6756_7847

23. N4-Acetylaminobutanal:NAD+ oxidoreductase (rxn03423_c0), EC 1.2.1.3, 1.1.1.70
   H2O + NAD + N4-Acetylaminobutanal <-> 2 H+ + NADH + 4-Acetamidobutanoate  (cytosol)
   Genes: k141_318_11083_9659

24. Imidazole acetaldehyde:NAD+ oxidoreductase (rxn02853_c0), EC 1.2.1.3, 1.1.1.70
   H2O + NAD + Imidazole acetaldehyde <-> 2 H+ + NADH + 4-Imidazoleacetate  (cytosol)
   Genes: k141_318_11083_9659

25. 4-(2-Aminoethyl)-1,2-benzenediol:oxygen oxidoreductase(deaminating)(flavin-containing) (rxn02993_c0), EC 1.4.3.21, 1.4.3.4, 1.4.3.9
   H2O + O2 + Dopamine -> NH3 + H2O2 + Protocatechuatealdehyde  (cytosol)
   Genes: k141_233_6756_7847

26. 3,4-Dihydroxyphenylacetaldehyde:NAD+ oxidoreductase (rxn02364_c0), EC 1.2.1.29
   H2O + NAD + Protocatechuatealdehyde <-> 2 H+ + NADH + Homoprotocatechuate  (cytosol)
   Genes: k141_318_11083_9659

27. 3alpha,7alpha-Dihydroxy-5beta-cholestan-26-al:NAD+ oxidoreductase (rxn03106_c0), EC 1.2.1.3, 1.1.1.70
   H2O + NAD + 3alpha,7alpha-Dihydroxy-5beta-cholestan-26-al <-> 2 H+ + NADH + 3alpha,7alpha-Dihydroxy-5beta-cholestanate  (cytosol)
   Genes: k141_318_11083_9659

28. N-Methylhistamine:oxygen oxidoreductase (deaminating) (copper-containing) (rxn03195_c0), EC 1.4.3.21, 1.4.3.4, 1.4.3.9
   H2O + O2 + 3-Methylhistamine -> NH3 + H2O2 + Methylimidazoleacetaldehyde  (cytosol)
   Genes: k141_233_6756_7847

29. 3-Methoxytyramine:oxygen oxidoreductase (deaminating) (copper-containing) (rxn03342_c0), EC 1.4.3.21, 1.4.3.4, 1.4.3.9
   H2O + O2 + 3-Methoxytyramine -> NH3 + H2O2 + 3-Methoxy-4-hydroxyphenylacetaldehyde  (cytosol)
   Genes: k141_233_6756_7847

30. L-Normetanephrine:oxygen oxidoreductase (deaminating) (copper-containing) (rxn03345_c0), EC 1.4.3.21, 1.4.3.4, 1.4.3.9
   H2O + O2 + L-Normetanephrine -> NH3 + H2O2 + 3-Methoxy-4-hydroxyphenylglycolaldehyde  (cytosol)
   Genes: k141_233_6756_7847

31. 3-Methoxy-4-hydroxyphenylglycolaldehyde:NAD+ oxidoreductase (rxn03343_c0), EC 1.2.1.5
   H2O + NAD + 3-Methoxy-4-hydroxyphenylglycolaldehyde <-> 2 H+ + NADH + Vanillylmandelic acid  (cytosol)
   Genes: k141_318_11083_9659

32. L-Metanephrine:oxygen oxidoreductase (deaminating) (flavin-containing) (rxn03346_c0), EC 1.4.3.21, 1.4.3.4, 1.4.3.9
   H2O + O2 + L-Metanephrine -> H2O2 + Methanamine + 3-Methoxy-4-hydroxyphenylglycolaldehyde  (cytosol)
   Genes: k141_233_6756_7847

33. 3-Hydroxykynurenamine:oxygen oxidoreductase(deaminating)(flavin-containing) (rxn03358_c0), EC 1.4.3.21, 1.4.3.4, 1.4.3.9
   O2 + 3-Hydroxykynurenamine -> NH3 + H2O2 + Quinoline-4,8-diol  (cytosol)
   Genes: k141_233_6756_7847

34. 5-Hydroxykynurenamine:oxygen oxidoreductase(deaminating)(flavin-containing) (rxn03359_c0), EC 1.4.3.21, 1.4.3.4, 1.4.3.9
   O2 + 5-Hydroxykynurenamine -> NH3 + H2O2 + Quinoline-4,6-diol  (cytosol)
   Genes: k141_233_6756_7847

35. Chloroacetaldehyde:NAD+ oxidoreductase (rxn03598_c0), EC 1.2.1.3, 1.1.1.70
   H2O + NAD + 2-Chloroethanal <-> 2 H+ + NADH + Chloroacetic acid  (cytosol)
   Genes: k141_318_11083_9659

36. Aldehyde:NAD+ oxidoreductase (rxn04234_c0), EC 1.2.1.3, 1.1.1.70
   H2O + NAD + Perillaldehyde <-> 2 H+ + NADH + Perillic acid  (cytosol)
   Genes: k141_318_11083_9659

37. 1-octanal dehydrogenase (NAD+) (rxn09975_c0), EC 1.2.1.3, 1.1.1.70
   H2O + NAD + octanal <-> 2 H+ + NADH + octanoate  (cytosol)
   Genes: k141_318_11083_9659

38. fatty aldehyde dehydrogenase (rxn19124_c0), EC 1.2.1.3, 1.1.1.70
   H2O + NAD + 1-Octanal <-> 2 H+ + NADH + octanoate  (cytosol)
   Genes: k141_318_11083_9659

39. didemethylcitalopram:oxygen oxidoreductase(deaminating)(flavin-containing) (rxn11875_c0), EC 1.4.3.21, 1.4.3.4, 1.4.3.9
   H2O + O2 + Didemethylcitalopram -> NH3 + H2O2 + Citalopram aldehyde  (cytosol)
   Genes: k141_233_6756_7847

40. Citalopram:oxygen oxidoreductase(deaminating)(flavin-containing) (rxn12038_c0), EC 1.4.3.21, 1.4.3.4, 1.4.3.9
   H2O + O2 + Citalopram -> H2O2 + Citalopram aldehyde + (CH3)2NH  (cytosol)
   Genes: k141_233_6756_7847

41. Demethylcitalopram:oxygen oxidoreductase(deaminating)(flavin-containing) (rxn12039_c0), EC 1.4.3.21, 1.4.3.4, 1.4.3.9
   H2O + O2 + Demethylcitalopram -> H2O2 + Methanamine + Citalopram aldehyde  (cytosol)
   Genes: k141_233_6756_7847

42. 3-Butyn-1-al:NAD+ oxidoreductase (rxn33160_c0), EC 1.2.1.3, 1.1.1.70
   H2O + NAD + 3-Butyn-1-al <-> 2 H+ + NADH + 3-Butynoate  (cytosol)
   Genes: k141_318_11083_9659